One subsystem of LF82 (PaulineGHG/aucomana), a genome-scale metabolic model of an organism or community that the file does not name: 5 reactions and 12 genes.

- ATP + a 1,2-diacyl-sn-glycerol → H+ + a 1,2-diacyl-sn-glycerol 3-phosphate + ADP in the cytosol. Diacylglycerol kinase, encoded by (LF82_2982) or (LF82_0471).
- H+ + CTP + a 1,2-diacyl-sn-glycerol 3-phosphate → a CDP-diacylglycerol + diphosphate in the cytosol. Phosphatidate cytidylyltransferase, encoded by (LF82_3553) or (LF82_0284).
- a CDP-diacylglycerol + sn-glycerol 3-phosphate → CMP + 1-(3-sn-phosphatidyl)-sn-glycerol 3-phosphate + H+ in the cytosol. CDP-diacylglycerol--glycerol-3-phosphate 3-phosphatidyltransferase, encoded by (LF82_3589) or (LF82_3552) or (LF82_1635).
- 1-(3-sn-phosphatidyl)-sn-glycerol 3-phosphate + H2O → an L-1-phosphatidyl-sn-glycerol + phosphate in the cytosol. Phosphatidylglycerophosphatase B, encoded by (LF82_1634) or (LF82_1633) or (LF82_3022).
- α-D-glucopyranose 1-phosphate + H+ + UTP ⇌ UDP-α-D-glucose + diphosphate in the cytosol. UTP--glucose-1-phosphate uridylyltransferase, encoded by (LF82_0800) or (LF82_0793).

Subsystem: type I lipoteichoic acid biosynthesis (S. aureus)